One subsystem of AGORA2 Salmonella enterica subsp enterica serovar Typhimurium str D23580, a genome-scale metabolic model of Salmonella enterica subsp enterica serovar Typhimurium str D23580, version 2.01: 15 reactions and 18 genes.

1. 3,4-Dihydroxy-2-butanone-4-phosphate synthase, EC 4.1.99.12
   D-ribulose 5-phosphate(2-) -> 3,4-dihydroxy-2-butanone 4-phosphate + Formate + H+  (cytosol)
   Genes: 568708.3.3366_6.peg

2. riboflavin synthase, EC 2.5.1.9
   4-(1-D-Ribitylamino)-5-aminouracil + 3,4-dihydroxy-2-butanone 4-phosphate -> 6,7-Dimethyl-8-(1-D-ribityl)lumazine + 2 H2O + phosphate  (cytosol)
   Genes: 568708.3.491_8.peg

3. riboflavin synthase, EC 2.5.1.9
   2 6,7-Dimethyl-8-(1-D-ribityl)lumazine -> 4-(1-D-Ribitylamino)-5-aminouracil + Riboflavin  (cytosol)
   Genes: 568708.3.1497_10.peg

4. CTP:riboflavin 5-phosphotransferase
   CTP + Riboflavin <-> CDP + FMN + H+  (cytosol)
   Genes: WP_000706459.1

5. Acid Phosphatase (FMN), EC 3.1.3.2
   FMN + H2O -> phosphate + Riboflavin  (cytosol)
   Genes: WP_010988986.1 or WP_000217905.1 or WP_000985572.1

6. Riboflavin Kinase, EC 2.7.1.26
   ATP + Riboflavin -> ADP + FMN + H+  (cytosol)
   Genes: 568708.3.47_19_17.peg

7. FMN Adenylyltransferase, EC 2.7.7.2
   ATP + FMN + H+ -> FAD + Diphosphate  (cytosol)
   Genes: 568708.3.47_19_17.peg

8. diaminohydroxyphosphoribosylaminopryrimidine deaminase (25drapp), EC 3.5.4.26
   2,5-Diamino-6-(ribosylamino)-4-(3H)-pyrimidinone 5-phosphate + H2O + H+ -> 5-Amino-6-(5-phosphoribosylamino)uracil + Ammonium  (cytosol)
   Genes: 568708.3.490_2_5.peg

9. 5-amino-6-(5-phosphoribosylamino)uracil reductase, EC 1.1.1.193
   5-Amino-6-(5-phosphoribosylamino)uracil + H+ + NADPH -> 5-Amino-6-(5-phosphoribitylamino)uracil + NADP+  (cytosol)
   Genes: 568708.3.490_2_5.peg

10. pyrimidine phosphatase, EC 3.1.3.-
   5-Amino-6-(5-phosphoribitylamino)uracil + H2O -> 4-(1-D-Ribitylamino)-5-aminouracil + phosphate  (cytosol)

11. Ferroxidase, EC 1.16.3.1
   4 Fe2+ + 4 H+ + O2 -> 4 Fe3+ + 2 H2O  (cytosol)
   Genes: STMMW_RS04500

12. GTP cyclohydrolase II, EC 3.5.4.25
   GTP + 3 H2O -> 2,5-Diamino-6-hydroxy-4-(5-phosphoribosylamino)-pyrimidine + Formate + 2 H+ + Diphosphate  (cytosol)
   Genes: 568708.3.1791.peg

13. diaminohydroxyphosphoribosylaminopyrimidine deaminase, EC 3.5.4.26
   2,5-Diamino-6-hydroxy-4-(5-phosphoribosylamino)-pyrimidine + H2O + H+ -> 5-Amino-6-(5-phosphoribosylamino)uracil + Ammonium  (cytosol)
   Genes: STMMW_RS02430 and STMMW_RS02430

14. GTP diphosphokinase, EC 2.7.6.5
   ATP + GTP -> AMP + Guanosine 3-diphosphate 5-triphosphate + H+  (cytosol)
   Genes: STMMW_RS15120 or STMMW_RS19305

15. 5-Nucleotidase (dTMP), EC 3.1.3.35, 3.1.3.5, 3.1.3.89
   H2O + NMN -> phosphate + N-Ribosylnicotinamide  (cytosol)
   Genes: (STMMW_RS21115 or STMMW_RS02815 or STMMW_RS00170) or STMMW_RS21835

Subsystem: Vitamin B2 metabolism